Cell Wall/Membrane/Envelope Metabolism in an organism or community that the file does not name
Subsystem of SRR9220644.asm1 (Gibbons-Lab/2021_microbiome_course_data), a genome-scale metabolic model of an organism or community that the file does not name. It holds 5 reactions and 5 genes.
The model file names no subsystems; reactions are grouped by the subsystem or pathway that their identifiers have in BiGG, VMH, KEGG or MetaCyc, so a group may be only a fragment of its pathway.

1. Myo-inositol 1-phosphatase
   H2O + 1D-myo-Inositol 1-phosphate => Myo-Inositol + Phosphate  (cytosol)
   Genes: k141_154_50

2. UDP-N-acetylglucosamine diphosphorylase
   N-Acetyl-D-glucosamine 1-phosphate + UTP + H+ => Diphosphate + UDP-N-acetyl-D-glucosamine  (cytosol)
   Genes: k141_164_25

3. UDP-N-acetylglucosamine 1-carboxyvinyltransferase
   Phosphoenolpyruvate + UDP-N-acetyl-D-glucosamine => Phosphate + UDP-N-acetyl-3-O-(1-carboxyvinyl)-D-glucosamine  (cytosol)
   Genes: k141_162_2 or k141_78_11

4. Diacylglycerol kinase
   ATP + 1,2-diacyl-sn-glycerol 3-phosphate (MRSA) => ADP + H+ + Phosphatidic acid  (cytosol)
   Genes: k141_151_24

5. Phosphatidate phosphatase
   H2O + Phosphatidic acid => 1,2-diacyl-sn-glycerol 3-phosphate (MRSA) + Phosphate  (cytosol)

Genes: k141_151_24, k141_154_50, k141_162_2, k141_78_11, k141_164_25